One subsystem of Helicobacter_pylori_26695_GCF_000307795.1 (wupeng1998/PEAR), a genome-scale metabolic model of Helicobacter pylori 26695: 58 reactions and 8 genes.
The model file names no subsystems; reactions are grouped by the subsystem or pathway that their identifiers have in BiGG, VMH, KEGG or MetaCyc, so a group may be only a fragment of its pathway.

1. Silver transport out via proton antiport
   Silver [cytosol] + H+ [extracellular space] -> Silver [extracellular space] + H+ [cytosol]
   Genes: WP_000570459.1

2. Sodium proton antiporter (H:NA is 2) (periplasm)
   2 H+ [periplasm] + Sodium [cytosol] -> 2 H+ [cytosol] + Sodium [periplasm]
   Genes: WP_001049644.1

3. Tungstate transport via ABC system (periplasm), EC 3.6.3.55, 7.3.2.5
   ATP [cytosol] + H2O [cytosol] + Tungstate [periplasm] -> ADP [cytosol] + H+ [cytosol] + Phosphate [cytosol] + Tungstate [cytosol]
   Genes: WP_000349469.1

4. Molybdate transport via ABC system (periplasm), EC 3.6.3.29, 7.3.2.3, 7.3.2.5
   ATP [cytosol] + H2O [cytosol] + Molybdate [periplasm] -> ADP [cytosol] + H+ [cytosol] + Molybdate [cytosol] + Phosphate [cytosol]
   Genes: WP_000588404.1

5. Sulfate transport via ABC system (periplasm), EC 3.6.3.25, 7.3.2.3, 7.3.2.5
   ATP [cytosol] + H2O [cytosol] + Sulfate [periplasm] -> ADP [cytosol] + H+ [cytosol] + Phosphate [cytosol] + Sulfate [cytosol]
   Genes: WP_000588404.1

6. 23dhbsz3  Fe III import
   2-3-dihydroxybenzoylserine trimer-Fe-III [extracellular space] + H+ [periplasm] -> 2-3-dihydroxybenzoylserine trimer-Fe-III [periplasm] + H+ [cytosol]
   Genes: WP_001862479.1

7. Hydrogen sulfide oxidation
   Hydrogen sulfide + 2 O2 -> 2 H+ + Sulfate  (cytosol)
   Genes: none (spontaneous)

8. Fe-enterobactin reduction (Fe(III)-unloading)
   2 Fe-enterobactin + Reduced riboflavin -> 2 Enterochelin + 2 Fe2+ + 2 H+ + Riboflavin  (cytosol)
   Genes: none (spontaneous)

9. Iron (Fe+2) transport out via proton antiport (periplasm)
   Fe2+ [cytosol] + H+ [periplasm] -> Fe2+ [periplasm] + H+ [cytosol]

10. Iron (+2) transport in via permease (no H+)
   Fe2+ [periplasm] -> Fe2+ [cytosol]

11. Fe-enterobactin reduction (Fe(III)-unloading)
   2 Fe-enterobactin + Reduced FMN -> 2 Enterochelin + 2 Fe2+ + FMN + 2 H+  (cytosol)
   Genes: none (spontaneous)

12. Fe-enterobactin reduction (Fe(III)-unloading)
   FADH2 + 2 Fe-enterobactin -> 2 Enterochelin + FAD + 2 Fe2+ + 2 H+  (cytosol)
   Genes: none (spontaneous)

13. Ferrichrome reductase
   2 Ferrichrome + Reduced riboflavin -> 2 Fe2+ + 2 Ferrichrome minus Fe(III) + 2 H+ + Riboflavin  (cytosol)
   Genes: none (spontaneous)

14. Ferrichrome reductase
   2 Ferrichrome + Reduced FMN -> 2 Fe2+ + 2 Ferrichrome minus Fe(III) + FMN + 2 H+  (cytosol)
   Genes: none (spontaneous)

15. Ferrichrome reductase
   FADH2 + 2 Ferrichrome -> FAD + 2 Fe2+ + 2 Ferrichrome minus Fe(III) + 2 H+  (cytosol)
   Genes: none (spontaneous)

16. Fe(III)hydroxamate reductase
   2 Fe(III)hydroxamate + Reduced riboflavin -> 2 Fe2+ + 2 Fe(III)hydoxamate, unloaded + 2 H+ + Riboflavin  (cytosol)
   Genes: none (spontaneous)

17. Fe(III)hydroxamate reductase
   2 Fe(III)hydroxamate + Reduced FMN -> 2 Fe2+ + 2 Fe(III)hydoxamate, unloaded + FMN + 2 H+  (cytosol)
   Genes: none (spontaneous)

18. Fe(III)hydroxamate reductase
   FADH2 + 2 Fe(III)hydroxamate -> FAD + 2 Fe2+ + 2 Fe(III)hydoxamate, unloaded + 2 H+  (cytosol)
   Genes: none (spontaneous)

19. Coprogen(Fe(III)) reductase
   2 Coprogen + Reduced riboflavin -> 2 Coprogen unloaded (no Fe(III)) + 2 Fe2+ + 2 H+ + Riboflavin  (cytosol)
   Genes: none (spontaneous)

20. Coprogen(Fe(III)) reductase
   2 Coprogen + Reduced FMN -> 2 Coprogen unloaded (no Fe(III)) + 2 Fe2+ + FMN + 2 H+  (cytosol)
   Genes: none (spontaneous)

21. Coprogen(Fe(III)) reductase
   2 Coprogen + FADH2 -> 2 Coprogen unloaded (no Fe(III)) + FAD + 2 Fe2+ + 2 H+  (cytosol)
   Genes: none (spontaneous)

22. Aerobactin reductase
   2 Aerobactin + Reduced riboflavin -> 2 Aerobactin minus Fe3 + 2 Fe2+ + 2 H+ + Riboflavin  (cytosol)
   Genes: none (spontaneous)

23. Aerobactin reductase
   2 Aerobactin + Reduced FMN -> 2 Aerobactin minus Fe3 + 2 Fe2+ + FMN + 2 H+  (cytosol)
   Genes: none (spontaneous)

24. Aerobactin reductase
   2 Aerobactin + FADH2 -> 2 Aerobactin minus Fe3 + FAD + 2 Fe2+ + 2 H+  (cytosol)
   Genes: none (spontaneous)

25. O2 transport via diffusion (periplasm)
   O2 [periplasm] <-> O2 [cytosol]
   Genes: none (spontaneous)

26. NO transport (diffusion)
   Nitric oxide [periplasm] <-> Nitric oxide [cytosol]
   Genes: none (spontaneous)

27. Nitrious oxide transport (diffusion)
   Nitrous oxide [periplasm] <-> Nitrous oxide [cytosol]
   Genes: none (spontaneous)

28. Ferrichrome Fe(III)-loading reaction (spontaneous)
   Iron (Fe3+) + Ferrichrome minus Fe(III) -> Ferrichrome  (extracellular space)
   Genes: none (spontaneous)

29. Aerobactin Fe-loading reaction (spontaneous)
   Aerobactin minus Fe3 + Iron (Fe3+) -> Aerobactin  (extracellular space)
   Genes: none (spontaneous)

30. Ferroxamine Fe3-loading reaction (spontaneous)
   Iron (Fe3+) + Ferroxamine minus Fe(3) -> Generic ferrioxamine-Fe-III  (extracellular space)
   Genes: none (spontaneous)

31. Enterobactin Fe(III) binding (spontaneous)
   Enterochelin + Iron (Fe3+) -> Fe-enterobactin  (extracellular space)
   Genes: none (spontaneous)

32. Fe(III) hydroxamate Fe-loading reaction (spontaneaous)
   Iron (Fe3+) + Fe(III)hydoxamate, unloaded -> Fe(III)hydroxamate  (extracellular space)
   Genes: none (spontaneous)

33. Coprogen Fe-loading reaction (spontaneaous)
   Coprogen unloaded (no Fe(III)) + Iron (Fe3+) -> Coprogen  (extracellular space)
   Genes: none (spontaneous)

34. Ammonia reversible transport (periplasm)
   Ammonium [periplasm] <-> Ammonium [cytosol]
   Genes: none (spontaneous)

35. SO2 transport via diffusion (periplasm)
   Sulfur dioxide [periplasm] <-> Sulfur dioxide [cytosol]
   Genes: none (spontaneous)

36. Dicitrate Fe(III) binding (spontaneous)
   2 Citrate + Iron (Fe3+) -> Fe(III)dicitrate  (extracellular space)
   Genes: none (spontaneous)

37. Chloride ion transport in via diffusion (periplasm)
   Chloride [periplasm] -> Chloride [cytosol]

38. Calcium / sodium antiporter (1:1)
   Calcium [cytosol] + Sodium [periplasm] <-> Calcium [periplasm] + Sodium [cytosol]

39. Chloride transport out via proton antiport (2:1) (periplasm)
   2 Chloride [periplasm] + H+ [cytosol] -> 2 Chloride [cytosol] + H+ [periplasm]

40. Iron (III) transport via ABC system (periplasm to cytoplasm), EC 3.6.3.30
   ATP [cytosol] + Iron (Fe3+) [periplasm] + H2O [cytosol] -> ADP [cytosol] + Iron (Fe3+) [cytosol] + H+ [cytosol] + Phosphate [cytosol]

41. Potassium transport in via proton symport (periplasm)
   H+ [periplasm] + Potassium [periplasm] -> H+ [cytosol] + Potassium [cytosol]

42. Magnesium (+2) transport in via diffusion
   Magnesium [periplasm] -> Magnesium [cytosol]

43. Magnesium (Mg+2) transport in/out via proton antiport (periplasm)
   2396 H+ [cytosol] + 1198 Magnesium [periplasm] <-> 2396 H+ [periplasm] + 1198 Magnesium [cytosol]
   Genes: WP_000248522.1

44. Manganese transport in via permease (no H+)
   Manganese [periplasm] -> Manganese [cytosol]

45. Sodium proton antiporter (H:NA is 1.5) (periplasm)
   3 H+ [periplasm] + 2 Sodium [cytosol] -> 3 H+ [cytosol] + 2 Sodium [periplasm]

46. Phosphate export via facillated diffusion (periplasm)
   Phosphate [cytosol] -> Phosphate [periplasm]

47. Sulfate transport in via proton symport (periplasm to cytoplasm)
   H+ [periplasm] + Sulfate [periplasm] -> H+ [cytosol] + Sulfate [cytosol]

48. Nickle (Ni+2) transport out via proton antiport (periplasm)
   H+ [periplasm] + Nickel [cytosol] -> H+ [cytosol] + Nickel [periplasm]
   Genes: WP_000780430.1

49. Nickel (+2) transport in via permease (no H+)
   Nickel [periplasm] -> Nickel [cytosol]

50. Zinc (Zn+2) ABC transporter, efflux (periplasm), EC 3.6.3.5, 7.2.2.12, 7.2.2.21
   ATP [cytosol] + H2O [cytosol] + Zinc [cytosol] -> ADP [cytosol] + H+ [cytosol] + Phosphate [cytosol] + Zinc [periplasm]
   Genes: WP_001158808.1

51. Zinc transport in via permease (no H+)
   Zinc [periplasm] -> Zinc [cytosol]

52. Selenate glutathione reductase III
   Glutathiolselenolate + NADPH -> Reduced glutathione + NADP+ + Selenide  (cytosol)
   Genes: none (spontaneous)

53. Selenate glutathione reductase
   4 Reduced glutathione + 2 H+ + Selenite -> Selenodiglutathione + Oxidized glutathione + 3 H2O  (cytosol)
   Genes: none (spontaneous)

54. Selenate glutathione reductase II
   Selenodiglutathione + H+ + NADPH -> Glutathiolselenolate + Reduced glutathione + NADP+  (cytosol)
   Genes: none (spontaneous)

55. Cobalt transport in via permease (no H+)
   Co2+ [periplasm] -> Co2+ [cytosol]

56. Cobalt (Co+2) transport out via proton antiport (periplasm)
   Co2+ [cytosol] + H+ [periplasm] -> Co2+ [periplasm] + H+ [cytosol]

57. Copper (Cu+2) ABC transporter (periplasm), EC 3.6.3.4, 7.2.2.12, 7.2.2.21
   ATP [cytosol] + Copper [cytosol] + H2O [cytosol] -> ADP [cytosol] + Copper [periplasm] + H+ [cytosol] + Phosphate [cytosol]

58. Copper transport in via permease (no H+)
   Copper [periplasm] -> Copper [cytosol]

Genes: WP_000570459.1, WP_001049644.1, WP_000780430.1, WP_000349469.1, WP_001158808.1, WP_000588404.1, WP_001862479.1, WP_000248522.1

Subsystem: Inorganic Ion Transport and Metabolism